O-Antigen repeat unit biosynthesis - Serratia marcescens subsp. marcescens Db11
KEGG pathway smac00542
Organism: Serratia marcescens subsp. marcescens Db11 (Prokaryotes > Bacteria > Enterobacteria > Serratia)
Derived from the reference map by orthology, which does not show that the pathway is active here.
Class: Metabolism > Glycan biosynthesis and metabolism

[Genes]
- SMDB11_2152: putative undecaprenyl-phosphatealpha-N-acetylglucosaminyl 1-phosphate transferase [K02851; EC 2.7.8.33, 2.7.8.35]
- wecA (SMDB11_4265): undecaprenyl-phosphatealpha-N-acetylglucosaminyl 1-phosphate transferase [K02851; EC 2.7.8.33, 2.7.8.35]
